Organism: Saccharomyces cerevisiae S288C
Source: YMDB

## Reactions of these enzymes among the pathway's metabolites
1. PA(14:1(11Z)/15:1(9Z)) + Hydrogen Ion + Cytidine triphosphate => Pyrophosphate + CDP-DG(14:1(11Z)/15:1(9Z)); enzyme: Phosphatidate cytidylyltransferase (CDS1), Phosphatidate cytidylyltransferase, mitochondrial (TAM41)
2. CDP-DG(14:1(11Z)/15:1(9Z)) + Glycerol 3-phosphate => PGP(16:0/16:0) + Hydrogen Ion + Cytidine monophosphate; enzyme: CDP-diacylglycerol--glycerol-3-phosphate 3-phosphatidyltransferase (PGS1)
3. PGP(16:0/16:0) + water => phosphate + PG(16:0/16:0); enzyme: Phosphatidylglycerophosphatase GEP4, mitochondrial (GEP4)
4. PG(16:0/16:0) + CDP-DG(15:1(11Z)/28:1(11Z)) => Cytidine monophosphate + Hydrogen Ion + CL(14:1(11Z)/15:1(9Z)/15:1(11Z)/28:1(11Z)); enzyme: Cardiolipin synthase (CRD1)
5. CL(14:1(11Z)/15:1(9Z)/15:1(11Z)/28:1(11Z)) => 1-MLCL(0:0/16:0/16:0/16:0); enzyme: Cld1p (N1P9W4)
6. 2-MLCL(16:0/16:0/16:0/0:0) => CL(14:1(11Z)/15:1(9Z)/15:1(11Z)/28:1(11Z)); enzyme: Taz1p (N1NWI7)

## Proteins
Probable 1-acyl-sn-glycerol-3-phosphate acyltransferase (SLC1, YDL052C, P33333); Glycerol-3-phosphate O-acyltransferase 1 (GPT1, YBL011W, P32784); Glycerol-3-phosphate O-acyltransferase 2 (GPT2, YKR067W, P36148); Lysophospholipid acyltransferase (ALE1, YOR175C, Q08548); CDP-diacylglycerol--glycerol-3-phosphate 3-phosphatidyltransferase (PGS1, YCL004W, P25578); Phosphatidate cytidylyltransferase (CDS1, YBR029C, P38221); Cardiolipin synthase (CRD1, YDL142C, Q07560); Lipase 5 (TGL5, YOR081C, Q12043); Lipase 4 (TGL4, YKR089C, P36165); Phosphatidylglycerophosphatase GEP4, mitochondrial (GEP4, YHR100C, P38812); Taz1p (N1NWI7); Cld1p (N1P9W4); Mitochondrial distribution and morphology protein 35 (MDM35, YKL053C-A, O60200); Mitochondrial distribution and morphology protein 10 (MDM10, YAL010C, P18409); Maintenance of mitochondrial morphology protein 1 (MMM1, YLL006W, P41800); Mitochondrial distribution and morphology protein 34 (MDM34, YGL219C, P53083); Phosphatidate cytidylyltransferase, mitochondrial (TAM41, YGR046W, P53230); Protein UPS1, mitochondrial (UPS1, YLR193C, Q05776); Lysophosphatidic acid:oleoyl-CoA acyltransferase 1 (LOA1, YPR139C, Q06508); Mitochondrial distribution and morphology protein 12 (MDM12, YOL009C, Q92328)

## Metabolites
Coenzyme A; Glycerol 3-phosphate; Pyrophosphate; LPA(16:0/0:0); Cytidine triphosphate; Palmityl-CoA; Dihydroxyacetone phosphate; Cytidine monophosphate; NADPH; NADP; hexadec-2-enoyl-CoA; palmitoyl-CoA; hydron; water; phosphate; PA(16:0/16:1(9Z)); CL(14:1(11Z)/15:1(9Z)/15:1(11Z)/28:1(11Z)); 1-MLCL(0:0/16:0/16:0/16:0); 2-MLCL(16:0/16:0/16:0/0:0); CDP-DG(14:1(11Z)/15:1(9Z)); CDP-DG(15:1(11Z)/28:1(11Z)); PA(14:1(11Z)/15:1(9Z)); PGP(16:0/16:0); PG(16:0/16:0); Glycerone phosphate

Pathway: Cardiolipin Biosynthesis CL(14:1(11Z)/15:1(9Z)/15:1(11Z)/28:1(11Z)) (PW009899)